One subsystem of SRR9205905.asm1 (Gibbons-Lab/2021_microbiome_course_data), a genome-scale metabolic model of an organism or community that the file does not name: 44 reactions and 32 genes.
The model file names no subsystems; reactions are grouped by the subsystem or pathway that their identifiers have in BiGG, VMH, KEGG or MetaCyc, so a group may be only a fragment of its pathway.

1. 3-hydroxyacyl-[acyl-carrier-protein] dehydratase (n-C8:0), EC 2.3.1.-, 2.3.1.85, 2.3.1.86, 4.2.1.58, 4.2.1.59, 4.2.1.61
   (R)-3-Hydroxyoctanoyl-[acyl-carrier protein] => H2O + Trans-Oct-2-enoyl-[acyl-carrier protein]  (cytosol)
   Genes: k141_21_500
   KEGG R04537; MetaNetX MNXR94888

2. Enoyl-[acyl-carrier-protein] reductase (NADH) (n-C8:0), EC 2.3.1.-
   H+ + Nicotinamide adenine dinucleotide - reduced + Trans-Oct-2-enoyl-[acyl-carrier protein] => Nicotinamide adenine dinucleotide + Octanoyl-ACP (n-C8:0ACP)  (cytosol)
   Genes: k141_31_48
   MetaNetX MNXR97867

3. Fatty-acyl-ACP hydrolase, EC 3.1.2.21
   H2O + Octanoyl-ACP (n-C8:0ACP) => Acyl carrier protein + H+ + Octanoate (n-C8:0)  (cytosol)
   MetaNetX MNXR99125

4. Acyl-[acyl-carrier-protein] synthetase  (n-C14:1), EC 6.2.1.20
   Acyl carrier protein + ATP + Tetradecenoate (n-C14:1) => AMP + Diphosphate + Cis-tetradec-7-enoyl-[acyl-carrier protein] (n-C14:1)  (cytosol)
   Genes: k141_32_56 or k141_5_443
   MetaNetX MNXR95141

5. Acyl-[acyl-carrier-protein] synthetase  (n-C16:1)
   Acyl carrier protein + ATP + Hexadecenoate (n-C16:1) => AMP + Cis-hexadec-9-enoyl-[acyl-carrier protein] (n-C16:1) + Diphosphate  (cytosol)
   Genes: k141_32_56 or k141_5_443
   MetaNetX MNXR95143

6. Acyl-[acyl-carrier-protein] synthetase  (n-C12:0), EC 6.2.1.
   Acyl carrier protein + ATP + Dodecanoate (n-C12:0) => AMP + Dodecanoyl-ACP (n-C12:0ACP) + Diphosphate  (cytosol)
   Genes: k141_32_56 or k141_5_443
   MetaNetX MNXR95146

7. Acyl-[acyl-carrier-protein] synthetase  (n-C8:0), EC 6.2.1.
   Acyl carrier protein + ATP + Octanoate (n-C8:0) => AMP + Octanoyl-ACP (n-C8:0ACP) + Diphosphate  (cytosol)
   Genes: k141_32_56 or k141_5_443
   MetaNetX MNXR95148

8. D-alanine-D-alanine ligase (reversible), EC 6.3.2.4
   2 D-Alanine + ATP <=> ADP + D-Alanyl-D-alanine + H+ + Phosphate  (cytosol)
   Genes: k141_21_128
   Rhea 11224, 11225; KEGG R01150; MetaNetX MNXR95678

9. UDP-N-acetylmuramoyl-L-alanyl-D-glutamyl-meso-2,6-diaminopimeloyl-D-alanyl-D-alanine synthetase, EC 6.3.2.10
   D-Alanyl-D-alanine + ATP + UDP-N-acetylmuramoyl-L-alanyl-D-gamma-glutamyl-meso-2,6-diaminopimelate => ADP + H+ + Phosphate + UDP-N-acetylmuramoyl-L-alanyl-D-glutamyl-meso-2,6-diaminopimeloyl-D-alanyl-D-alanine  (cytosol)
   Genes: k141_21_89
   MetaNetX MNXR105094

10. Phospho-N-acetylmuramoyl-pentapeptide-transferase (meso-2,6-diaminopimelate), EC 2.7.8.13
   Undecaprenyl phosphate + UDP-N-acetylmuramoyl-L-alanyl-D-glutamyl-meso-2,6-diaminopimeloyl-D-alanyl-D-alanine => Undecaprenyl-diphospho-N-acetylmuramoyl-L-alanyl-D-glutamyl-meso-2,6-diaminopimeloyl-D-alanyl-D-alanine + UMP  (cytosol)
   Genes: k141_55_70
   MetaNetX MNXR102373

11. UDP-N-acetylglucosamine-N-acetylmuramyl-(pentapeptide)pyrophosphoryl-undecaprenol N-acetylglucosamine transferase, EC 2.4.1.227
   UDP-N-acetyl-D-glucosamine + Undecaprenyl-diphospho-N-acetylmuramoyl-L-alanyl-D-glutamyl-meso-2,6-diaminopimeloyl-D-alanyl-D-alanine => H+ + Undecaprenyl-diphospho-N-acetylmuramoyl-(N-acetylglucosamine)-L-ala-D-glu-meso-2,6-diaminopimeloyl-D-ala-D-ala + UDP  (cytosol)
   Genes: k141_55_67
   Rhea 31227, 31228; KEGG R05032, R06174; MetaNetX MNXR139325

12. Fatty-acid-CoA ligase (decanoate transport via vectoral Co-A coupling)
   ATP [cytosol] + Coenzyme A [cytosol] + Decanoate (n-C10:0) [periplasm] + H+ [periplasm] => AMP [cytosol] + Decanoyl-CoA (n-C10:0CoA) [cytosol] + H+ [cytosol] + Diphosphate [cytosol]
   Genes: k141_21_152 or k141_24_51 or k141_45_81 or k141_56_369 or k141_5_443
   MetaNetX MNXR99142

13. Fatty-acid-CoA ligase (dodecanoate transport via vectoral Co-A coupling)
   ATP [cytosol] + Coenzyme A [cytosol] + Dodecanoate (n-C12:0) [periplasm] + H+ [periplasm] => AMP [cytosol] + Dodecanoyl-CoA (n-C12:0CoA) [cytosol] + H+ [cytosol] + Diphosphate [cytosol]
   Genes: k141_21_152 or k141_24_51 or k141_45_81 or k141_56_369 or k141_5_443
   MetaNetX MNXR99144

14. Fatty-acid-CoA thioesterase (dodecanoate), EC 3.1.2.2
   Dodecanoyl-CoA (n-C12:0CoA) + H2O => Coenzyme A + Dodecanoate (n-C12:0) + H+  (cytosol)
   MetaNetX MNXR99128

15. Fatty-acid-CoA ligase (tetradecanoate transport via vectoral Co-A coupling)
   ATP [cytosol] + Coenzyme A [cytosol] + H+ [periplasm] + Tetradecanoate (n-C14:0) [periplasm] => AMP [cytosol] + H+ [cytosol] + Diphosphate [cytosol] + Tetradecanoyl-CoA (n-C14:0CoA) [cytosol]
   Genes: k141_21_152 or k141_24_51 or k141_45_81 or k141_56_369 or k141_5_443
   MetaNetX MNXR99147

16. Fatty-acid-CoA thioesterase (tetradecanoate), EC 3.1.2.2
   H2O + Tetradecanoyl-CoA (n-C14:0CoA) => Coenzyme A + H+ + Tetradecanoate (n-C14:0)  (cytosol)
   MetaNetX MNXR99129

17. Fatty-acid-CoA ligase (tetradecenoate transport via vectoral Co-A coupling)
   ATP [cytosol] + Coenzyme A [cytosol] + H+ [periplasm] + Tetradecenoate (n-C14:1) [periplasm] => AMP [cytosol] + H+ [cytosol] + Diphosphate [cytosol] + Tetradecenoyl-CoA (n-C14:1CoA) [cytosol]
   Genes: k141_21_152 or k141_24_51 or k141_45_81 or k141_56_369 or k141_5_443
   MetaNetX MNXR99149

18. Fatty-acid-CoA thioesterase (tetradecenoate)
   H2O + Tetradecenoyl-CoA (n-C14:1CoA) => Coenzyme A + H+ + Tetradecenoate (n-C14:1)  (cytosol)
   MetaNetX MNXR99130

19. Fatty-acid-CoA ligase (hexadecanoate transport via vectoral Co-A coupling)
   ATP [cytosol] + Coenzyme A [cytosol] + H+ [periplasm] + Hexadecanoate (n-C16:0) [periplasm] => AMP [cytosol] + H+ [cytosol] + Palmitoyl-CoA (n-C16:0CoA) [cytosol] + Diphosphate [cytosol]
   Genes: k141_21_152 or k141_24_51 or k141_45_81 or k141_56_369 or k141_5_443
   Rhea 51716, 51717; MetaNetX MNXR99155

20. Fatty-acid-CoA thioesterase (hexadecanoate), EC 3.1.2.2, 3.1.2.22
   H2O + Palmitoyl-CoA (n-C16:0CoA) => Coenzyme A + H+ + Hexadecanoate (n-C16:0)  (cytosol)
   Rhea 16645, 16646; KEGG R01274; MetaNetX MNXR99131

21. Fatty-acid-CoA ligase (hexadecenoate transport via vectoral Co-A coupling)
   ATP [cytosol] + Coenzyme A [cytosol] + H+ [periplasm] + Hexadecenoate (n-C16:1) [periplasm] => AMP [cytosol] + H+ [cytosol] + Hexadecenoyl-CoA (n-C16:1CoA) [cytosol] + Diphosphate [cytosol]
   Genes: k141_21_152 or k141_24_51 or k141_45_81 or k141_56_369 or k141_5_443
   MetaNetX MNXR99158

22. Fatty-acid-CoA thioesterase (hexadecenoate)
   H2O + Hexadecenoyl-CoA (n-C16:1CoA) => Coenzyme A + H+ + Hexadecenoate (n-C16:1)  (cytosol)
   MetaNetX MNXR99132

23. Fatty-acid-CoA ligase (octadecanoate transport via vectoral Co-A coupling)
   ATP [cytosol] + Coenzyme A [cytosol] + H+ [periplasm] + Octadecanoate (n-C18:0) [periplasm] => AMP [cytosol] + H+ [cytosol] + Diphosphate [cytosol] + Stearoyl-CoA (n-C18:0CoA) [cytosol]
   Genes: k141_21_152 or k141_24_51 or k141_45_81 or k141_56_369 or k141_5_443
   Rhea 51720, 51721; MetaNetX MNXR99167

24. Fatty-acid-CoA thioesterase (octadecanoate), EC 3.1.2.2
   H2O + Stearoyl-CoA (n-C18:0CoA) => Coenzyme A + H+ + Octadecanoate (n-C18:0)  (cytosol)
   Rhea 30139, 30140; KEGG R08174; MetaNetX MNXR99133

25. Fatty-acid-CoA ligase (octadecenoate transport via vectoral Co-A coupling)
   ATP [cytosol] + Coenzyme A [cytosol] + H+ [periplasm] + Octadecenoate (n-C18:1) [periplasm] => AMP [cytosol] + H+ [cytosol] + Octadecenoyl-CoA (n-C18:1CoA) [cytosol] + Diphosphate [cytosol]
   Genes: k141_21_152 or k141_24_51 or k141_45_81 or k141_56_369 or k141_5_443
   MetaNetX MNXR99173

26. Fatty-acid-CoA thioesterase (octadecenoate)
   H2O + Octadecenoyl-CoA (n-C18:1CoA) => Coenzyme A + H+ + Octadecenoate (n-C18:1)  (cytosol)
   MetaNetX MNXR99134

27. Fatty-acid-CoA ligase (hexanoate transport via vectoral Co-A coupling)
   ATP [cytosol] + Coenzyme A [cytosol] + H+ [periplasm] + Hexanoate (n-C6:0) [periplasm] => AMP [cytosol] + H+ [cytosol] + Hexanoyl-CoA (n-C6:0CoA) [cytosol] + Diphosphate [cytosol]
   Genes: k141_21_152 or k141_24_51 or k141_45_81 or k141_56_369 or k141_5_443
   MetaNetX MNXR99204

28. Fatty-acid-CoA thioesterase (hexanoate)
   H2O + Hexanoyl-CoA (n-C6:0CoA) => Coenzyme A + H+ + Hexanoate (n-C6:0)  (cytosol)
   MetaNetX MNXR99139

29. Fatty-acid-CoA ligase (octanoate transport via vectoral Co-A coupling)
   ATP [cytosol] + Coenzyme A [cytosol] + H+ [periplasm] + Octanoate (n-C8:0) [periplasm] => AMP [cytosol] + H+ [cytosol] + Octanoyl-CoA (n-C8:0CoA) [cytosol] + Diphosphate [cytosol]
   Genes: k141_21_152 or k141_24_51 or k141_45_81 or k141_56_369 or k141_5_443
   Rhea 51824, 51825; MetaNetX MNXR99206

30. Glucosamine-1-phosphate N-acetyltransferase, EC 2.3.1.157, 2.3.1.4
   Acetyl-CoA + D-Glucosamine 1-phosphate => N-Acetyl-D-glucosamine 1-phosphate + Coenzyme A + H+  (cytosol)
   Genes: k141_18_164 or k141_18_252 or k141_31_84
   MetaNetX MNXR99841

31. UDP-N-acetylglucosamine diphosphorylase, EC 2.7.7.23
   N-Acetyl-D-glucosamine 1-phosphate + H+ + UTP => Diphosphate + UDP-N-acetyl-D-glucosamine  (cytosol)
   Genes: k141_18_164 or k141_18_252 or k141_31_84
   MetaNetX MNXR105033

32. UDP-N-acetylglucosamine 1-carboxyvinyltransferase, EC 2.5.1.7
   Phosphoenolpyruvate + UDP-N-acetyl-D-glucosamine => Phosphate + UDP-N-acetyl-3-O-(1-carboxyvinyl)-D-glucosamine  (cytosol)
   Genes: k141_56_238
   Rhea 18681, 18682; KEGG R00660; MetaNetX MNXR105032

33. UDP-N-acetylenolpyruvoylglucosamine reductase, EC 1.3.1.98
   H+ + Nicotinamide adenine dinucleotide phosphate - reduced + UDP-N-acetyl-3-O-(1-carboxyvinyl)-D-glucosamine => Nicotinamide adenine dinucleotide phosphate + UDP-N-acetylmuramate  (cytosol)
   Genes: k141_45_105
   Rhea 12248, 12249; KEGG R03192; MetaNetX MNXR141027

34. UDP-N-acetylmuramoyl-L-alanine synthetase, EC 6.3.2.8
   L-Alanine + ATP + UDP-N-acetylmuramate => ADP + H+ + Phosphate + UDP-N-acetylmuramoyl-L-alanine  (cytosol)
   Genes: k141_55_66 or k141_55_69
   Rhea 23372, 23373; KEGG R03193; MetaNetX MNXR141024

35. UDP-N-acetylmuramoyl-L-alanyl-D-glutamate synthetase, EC 6.3.2.9
   ATP + D-Glutamate + UDP-N-acetylmuramoyl-L-alanine => ADP + H+ + Phosphate + UDP-N-acetylmuramoyl-L-alanyl-D-glutamate  (cytosol)
   Genes: k141_55_69
   Rhea 16429, 16430; KEGG R02783; MetaNetX MNXR105038

36. UDP-N-acetylmuramoyl-L-alanyl-D-glutamyl-meso-2,6-diaminopimelate synthetase, EC 6.3.2.13
   Meso-2,6-Diaminoheptanedioate + ATP + UDP-N-acetylmuramoyl-L-alanyl-D-glutamate => ADP + H+ + Phosphate + UDP-N-acetylmuramoyl-L-alanyl-D-gamma-glutamyl-meso-2,6-diaminopimelate  (cytosol)
   Genes: k141_55_71
   MetaNetX MNXR105013

37. UTP-glucose-1-phosphate uridylyltransferase (irreversible), EC 2.7.7.64, 2.7.7.9
   D-Glucose 1-phosphate + H+ + UTP => Diphosphate + UDPglucose  (cytosol)
   Genes: k141_14_19
   Rhea 19889, 19890; KEGG R00289; MetaNetX MNXR143121

38. Glutamine-fructose-6-phosphate transaminase, EC 2.6.1.16
   D-Fructose 6-phosphate + L-Glutamine => D-Glucosamine 6-phosphate + L-Glutamate  (cytosol)
   Genes: k141_18_224
   MetaNetX MNXR100107

39. Phosphoglucosamine mutase, EC 5.4.2.10
   D-Glucosamine 1-phosphate <=> D-Glucosamine 6-phosphate  (cytosol)
   Genes: k141_31_44 or k141_56_406
   Rhea 23424, 23425; KEGG R02060; MetaNetX MNXR102526

40. Glutamate racemase, EC 5.1.1.3
   D-Glutamate <=> L-Glutamate  (cytosol)
   Genes: k141_21_138
   Rhea 12813, 12814; KEGG R00260; MetaNetX MNXR100288

41. Mannose-1-phosphate guanylyltransferase (GDP), EC 2.7.7.22
   GDP + H+ + D-Mannose 1-phosphate => GDP-D-mannose + Phosphate  (cytosol)
   Genes: k141_22_12 or k141_31_86 or k141_45_61
   Rhea 12905, 12906; KEGG R00883; MetaNetX MNXR101376

42. Myo-inositol 1-phosphatase, EC 3.1.3.25
   H2O + 1D-myo-Inositol 1-phosphate => Myo-Inositol + Phosphate  (cytosol)
   Genes: k141_48_102 or k141_8_55
   Rhea 27670, 27671; KEGG R01185; MetaNetX MNXR101570

43. Undecaprenyl-diphosphatase
   H2O + Undecaprenyl diphosphate => H+ + Phosphate + Undecaprenyl phosphate  (cytosol)
   Genes: k141_10_102 or k141_3_80
   Rhea 17069, 17070; MetaNetX MNXR105042

44. Undecaprenyl-diphosphatase (periplasm)
   H2O + Undecaprenyl diphosphate => H+ + Phosphate + Undecaprenyl phosphate  (extracellular space)
   Genes: k141_10_102
   Rhea 17069, 17070; MetaNetX MNXR105042

Subsystem: Cell Envelope Biosynthesis